Cardiolipin Biosynthesis CL(14:0/22:6(4Z,7Z,10Z,13Z,16Z,19Z)/18:4(6Z,9Z,12Z,15Z)/18:4(6Z,9Z,12Z,15Z)) (SMP0661940)

Organism: Rattus norvegicus
Category: Metabolite Pathway / Metabolic

Description
Cardiolipin (CL) is an important component of the inner mitochondrial membrane where it constitutes about 20% of the total lipid composition. It is essential for the optimal function of numerous enzymes that are involved in mitochondrial energy metabolism (Wikipedia). Cardiolipin biosynthesis occurs mainly in the mitochondria, but there also exists an alternative synthesis route for CDP-diacylglycerol that takes place in the endoplasmic reticulum. This second route may supplement this pathway. All membrane-localized enzymes are coloured dark green in the image. First, dihydroxyacetone phosphate (or glycerone phosphate) from glycolysis is used by the cytosolic enzyme glycerol-3-phosphate dehydrogenase [NAD(+)] to synthesize sn-glycerol 3-phosphate. Second, the mitochondrial outer membrane enzyme glycerol-3-phosphate acyltransferase esterifies an acyl-group to the sn-1 position of sn-glycerol 3-phosphate to form 1-acyl-sn-glycerol 3-phosphate (lysophosphatidic acid or LPA). Third, the enzyme 1-acyl-sn-glycerol-3-phosphate acyltransferase converts LPA into phosphatidic acid (PA or 1,2-diacyl-sn-glycerol 3-phosphate) by esterifying an acyl-group to the sn-2 position of the glycerol backbone. PA is then transferred to the inner mitochondrial membrane to continue cardiolipin synthesis. Fourth, magnesium-dependent phosphatidate cytidylyltransferase catalyzes the conversion of PA into CDP-diacylglycerol. Fifth, CDP-diacylglycerol--glycerol-3-phosphate 3-phosphatidyltransferase synthesizes phosphatidylglycerophosphate (PGP). Sixth, phosphatidylglycerophosphatase and protein-tyrosine phosphatase dephosphorylates PGP to form phosphatidylglycerol (PG). Last, cardiolipin synthase catalyzes the synthesis of cardiolipin by transferring a phosphatidyl group from a second CDP-diacylglycerol to PG. It requires a divalent metal cation cofactor.

References
PMID 15057822, PMID 22673903, PMID 15489334, PMID 15632090